Fructose and mannose metabolism in an organism or community that the file does not name
Subsystem of target_model_Cluster16_nrps (kaist-sbml/gem), a genome-scale metabolic model of an organism or community that the file does not name. It holds 7 reactions and 9 genes.

1. alpha-D-Glucose aldose-ketose-isomerase
   alpha-D-glucose ⇌ D-Fructose  (cytoplasm)
   Genes: XNR_RS01905 or XNR_RS01890 or XNR_RS01880 or XNR_RS17365 or XNR_RS01925 or XNR_RS04435

2. protein-N(pi)-phosphohistidine:D-fructose 1-phosphotransferase
   D-Fructose 1-phosphate + a [protein]-L-histidine ⇌ D-Fructose + Protein N(pi)-phospho-L-histidine  (cytoplasm)
   Genes: XNR_RS01520 and XNR_RS11840

3. protein-N(pi)-phosphohistidine:D-sorbitol 6-phosphotransferase
   D-Sorbitol + Protein N(pi)-phospho-L-histidine ⇌ D-glucitol 6-phosphate + a [protein]-L-histidine  (cytoplasm)
   Genes: XNR_RS01520 and XNR_RS11840

4. protein-N(pi)-phosphohistidine:L-sorbose 1-phosphotransferase
   keto-L-sorbose + Protein N(pi)-phospho-L-histidine ⇌ L-sorbose 1-phosphate + a [protein]-L-histidine  (cytoplasm)
   Genes: XNR_RS01520 and XNR_RS11840

5. protein-N(pi)-phosphohistidine:mannitol 1-phosphotransferase
   D-Mannitol + Protein N(pi)-phospho-L-histidine ⇌ D-mannitol 1-phosphate + a [protein]-L-histidine  (cytoplasm)
   Genes: XNR_RS01520 and XNR_RS11840

6. protein-N(pi)-phosphohistidine:D-mannose 6-phosphotransferase
   D-Mannose + Protein N(pi)-phospho-L-histidine ⇌ D-Mannose 6-phosphate + a [protein]-L-histidine  (cytoplasm)
   Genes: XNR_RS01520 and XNR_RS11840

7. D-mannose-6-phosphate aldose-ketose-isomerase
   beta-D-fructofuranose 6-phosphate(2-) ⇌ D-Mannose 6-phosphate  (cytoplasm)
   Genes: XNR_RS09470

Genes: XNR_RS01520, XNR_RS11840, XNR_RS01905, XNR_RS01890, XNR_RS01880, XNR_RS17365, XNR_RS01925, XNR_RS04435, XNR_RS09470